Glycolysis/gluconeogenesis in Enterococcus saccharolyticus ATCC 43076
Subsystem of AGORA2 Enterococcus saccharolyticus ATCC 43076, a genome-scale metabolic model of Enterococcus saccharolyticus ATCC 43076, version 2.01. It holds 36 reactions and 68 genes.

1. 6-phospho-beta-glucosidase (6PHBG), EC 3.2.1.86
   H2O + Salicin 6-phosphate -> 2-(Hydroxymethyl)phenol + D-Glucose 6-phosphate  (cytosol)
   Genes: WP_016174443.1 or I572_RS03740 or I572_RS06060 or I572_RS01755 or WP_016174923.1 or WP_016174635.1 or I572_RS06055 or I572_RS11660 or WP_016174636.1 or WP_016175210.1 or I572_RS07450 or I572_RS08900 or I572_RS05080

2. alpha-D-Glucose 6-phosphate ketol-isomerase (G6PI), EC 5.3.1.9
   D-Glucose 6-phosphate <-> beta-D-glucose 6-phosphate  (cytosol)
   Genes: I572_RS10715 or WP_016175559.1

3. beta-D-Glucose 6-phosphate ketol-isomerase (G6PI3), EC 5.3.1.9
   beta-D-glucose 6-phosphate <-> D-Fructose 6-phosphate  (cytosol)
   Genes: WP_016175559.1 or I572_RS10715

4. Phosphofructokinase (PFK), EC 2.7.1.11
   ATP + D-Fructose 6-phosphate -> ADP + D-Fructose 1,6-bisphosphate + H+  (cytosol)
   Genes: 1139996.4.2124_22.peg or 1139996.4.990_22.peg

5. Fructose-Bisphosphate Aldolase (FBA), EC 4.1.2.13
   D-Fructose 1,6-bisphosphate <-> Dihydroxyacetone phosphate + Glyceraldehyde 3-phosphate  (cytosol)
   Genes: 1139996.4.733_5.peg or 1139996.4.961_5.peg

6. Triose-Phosphate Isomerase (TPI), EC 5.3.1.1
   Dihydroxyacetone phosphate <-> Glyceraldehyde 3-phosphate  (cytosol)
   Genes: 1139996.4.1135_45.peg

7. Glyceraldehyde-3-Phosphate Dehydrogenase (GAPD), EC 1.2.1.12, 1.2.1.59
   Glyceraldehyde 3-phosphate + NAD+ + phosphate <-> 3-Phospho-D-glyceroyl phosphate + H+ + NADH  (cytosol)
   Genes: 1139996.4.1133_11.peg

8. Acylphosphatase (ACYP), EC 3.6.1.7
   3-Phospho-D-glyceroyl phosphate + H2O -> 3-Phospho-D-glycerate + H+ + phosphate  (cytosol)
   Genes: I572_RS06225

9. Phosphoglycerate Kinase (PGK), EC 2.7.2.3
   3-Phospho-D-glycerate + ATP <-> 3-Phospho-D-glyceroyl phosphate + ADP  (cytosol)
   Genes: 1139996.4.1134_30.peg

10. Diphosphoglyceromutase (DPGM), EC 5.4.2.4
   3-Phospho-D-glyceroyl phosphate <-> 2,3-bisphosphonato-D-glycerate(5-) + H+  (cytosol)
   Genes: I572_RS03575

11. Phosphoglycerate Mutase (PGM), EC 5.4.2.1, 5.4.2.11, 5.4.2.12
   D-Glycerate 2-phosphate <-> 3-Phospho-D-glycerate  (cytosol)
   Genes: 1139996.4.79_33.peg

12. Fructose-Bisphosphatase (FBP), EC 3.1.3.11
   D-Fructose 1,6-bisphosphate + H2O -> D-Fructose 6-phosphate + phosphate  (cytosol)
   Genes: 1139996.4.345_9.peg

13. Glucose-6-Phosphate Isomerase (PGI), EC 5.3.1.9
   D-Glucose 6-phosphate <-> D-Fructose 6-phosphate  (cytosol)
   Genes: 1139996.4.2139_27.peg

14. phosphoglucomutase (PGMT2), EC 5.4.2.2
   beta D-Glucose 1-phosphate <-> beta-D-glucose 6-phosphate  (cytosol)
   Genes: (I572_RS01475 or I572_RS12605 or WP_016174305.1 or I572_RS04745 or WP_016176097.1 or I572_RS04380 or I572_RS02715) or (I572_RS04380 or I572_RS02715 or WP_016176097.1 or WP_016174305.1 or I572_RS04745 or I572_RS12605 or I572_RS01475)

15. Phosphoglucomutase (PGMT), EC 5.4.2.2, 5.4.2.5, 5.4.2.8
   D-Glucose 1-phosphate <-> D-Glucose 6-phosphate  (cytosol)
   Genes: I572_RS06080 or (I572_RS12605 or I572_RS01475 or WP_016176097.1 or I572_RS04380 or I572_RS02715 or WP_016174305.1 or I572_RS04745)

16. Salicin 6 phosphate glucohydrolase (6PHBG2), EC 3.2.1.86
   H2O + Salicin 6-phosphate -> 2-(Hydroxymethyl)phenol + beta-D-glucose 6-phosphate  (cytosol)
   Genes: (I572_RS06060 or I572_RS03740 or WP_016174443.1 or WP_016174636.1 or WP_016175210.1 or I572_RS07450 or I572_RS08900 or I572_RS05080 or I572_RS01755 or WP_016174923.1 or WP_016174635.1 or I572_RS06055 or I572_RS11660) or (I572_RS03740 or I572_RS06060 or WP_016174443.1 or WP_016174636.1 or WP_016175210.1 or I572_RS05080 or I572_RS07450 or I572_RS08900 or I572_RS01755 or WP_016174923.1 or WP_016174635.1 or I572_RS06055 or I572_RS11660)

17. Arbutin 6-phosphate glucohydrolase (AB6PGH), EC 3.2.1.86
   Arbutin 6-phosphate + H2O -> D-Glucose 6-phosphate + Hydroquinone  (cytosol)
   Genes: I572_RS11660 or I572_RS06055 or WP_016174635.1 or I572_RS01755 or WP_016174923.1 or I572_RS07450 or I572_RS05080 or I572_RS08900 or WP_016175210.1 or WP_016174636.1 or WP_016174443.1 or I572_RS06060 or I572_RS03740

18. Arbutin 6-phosphate glucohydrolase (AB6PGH2), EC 3.2.1.86
   Arbutin 6-phosphate + H2O -> beta-D-glucose 6-phosphate + Hydroquinone  (cytosol)
   Genes: (WP_016174443.1 or I572_RS06060 or I572_RS03740 or I572_RS06055 or I572_RS11660 or WP_016174923.1 or I572_RS01755 or WP_016174635.1 or I572_RS07450 or I572_RS05080 or I572_RS08900 or WP_016174636.1 or WP_016175210.1) or (WP_016174443.1 or I572_RS03740 or I572_RS06060 or I572_RS06055 or I572_RS11660 or WP_016174635.1 or WP_016174923.1 or I572_RS01755 or I572_RS05080 or I572_RS07450 or I572_RS08900 or WP_016175210.1 or WP_016174636.1)

19. alpha-D-Hexose 1-phosphate 1,6-phosphomutase (AHPPM)
   alpha-D-Hexose 1-phosphate <-> alpha-D-Hexose 6-phosphate  (cytosol)
   Genes: I572_RS02715 or I572_RS04380 or WP_016176097.1 or WP_016174305.1 or I572_RS04745 or I572_RS12605 or I572_RS01475

20. alcohol dehydrogenase (ethanol) (ALCD2x), EC 1.1.1.1, 1.1.1.71
   Ethanol + NAD+ <-> Acetaldehyde + H+ + NADH  (cytosol)
   Genes: (I572_RS08835 or I572_RS10485 or I572_RS01210 or I572_RS03040 or I572_RS05200) or (I572_RS05200 or I572_RS03040 or I572_RS01210 or I572_RS10485 or I572_RS08835)

21. Aldehyde Dehydrogenase (Acetaldehyde, NAD) (ALDD2x), EC 1.2.1.3, 1.2.1.5
   Acetaldehyde + H2O + NAD+ -> Acetate + 2 H+ + NADH  (cytosol)
   Genes: I572_RS04235

22. Acetyl Coenzyme A Synthetase (ACS), EC 6.2.1.1
   Acetate + ATP + CoA -> Acetyl-CoA + AMP + Diphosphate  (cytosol)

23. pyruvate dehydrogenase (dihydrolipoamide) reversible (PDHbr), EC 2.3.1.12
   S-Acetyldihydrolipoamide + CoA <-> Acetyl-CoA + dihydrolipoamide  (cytosol)
   Genes: I572_RS07085

24. pyruvate dehydrogenase (dihydrolipoamide dehydrogenase) (PDHc), EC 1.8.1.4
   dihydrolipoamide + NAD+ -> H+ + lipoamide + NADH  (cytosol)
   Genes: I572_RS07090

25. 6-phospho-beta-glucosidase (BGLA1), EC 3.2.1.86
   6-Phospho-beta-D-glucosyl-(1,4)-D-glucose + H2O -> D-Glucose 6-phosphate + D-glucose  (cytosol)
   Genes: (I572_RS11660 or I572_RS06055 or WP_016174635.1 or I572_RS01755 or WP_016174923.1 or I572_RS07450 or I572_RS08900 or I572_RS05080 or WP_016175210.1 or WP_016174636.1 or WP_016174443.1 or I572_RS06060 or I572_RS03740) or (WP_016175210.1 or WP_016174636.1 or I572_RS07450 or I572_RS08900 or I572_RS05080 or WP_016174635.1 or WP_016174923.1 or I572_RS01755 or I572_RS11660 or I572_RS06055 or I572_RS03740 or I572_RS06060 or WP_016174443.1)

26. aldose 1-epimerase (glucose), reversible (GALM1r), EC 5.1.3.3
   beta D-glucose <-> D-glucose  (cytosol)
   Genes: WP_016174785.1 or I572_RS04375

27. Hexokinase (D-Glucose:ATP) (HEX1), EC 2.7.1.1, 2.7.1.2
   ATP + D-glucose -> ADP + D-Glucose 6-phosphate + H+  (cytosol)
   Genes: I572_RS10130 or WP_016175461.1

28. Enolase (ENO), EC 4.2.1.11
   D-Glycerate 2-phosphate <-> H2O + Phosphoenolpyruvate  (cytosol)
   Genes: 1139996.4.1136_3.peg

29. Pyruvate Kinase (PYK), EC 2.7.1.40
   ADP + H+ + Phosphoenolpyruvate -> ATP + Pyruvate  (cytosol)
   Genes: 1139996.4.2123_36.peg

30. L-Lactate Dehydrogenase (LDH_L), EC 1.1.1.27
   L-lactate + NAD+ <-> H+ + NADH + Pyruvate  (cytosol)
   Genes: (I572_RS00995 or WP_016176198.1) or (WP_016176198.1 or I572_RS00995)

31. fructose-1-phosphate kinase (FRUK), EC 2.7.1.56
   ATP + D-Fructose 1-phosphate -> ADP + D-Fructose 1,6-bisphosphate + H+  (cytosol)
   Genes: ((I572_RS12800 or I572_RS12805) and (WP_016174947.1 or I572_RS07565 or I572_RS12800 or I572_RS12805)) or (WP_016175458.1 or I572_RS10120)

32. glucose-1-phosphate adenylyltransferase (GLGC), EC 2.7.7.27
   ATP + D-Glucose 1-phosphate + H+ -> ADP alpha-D-glucoside(2-) + Diphosphate  (cytosol)
   Genes: I572_RS06855 and (I572_RS06850 or WP_016174795.1)

33. ATPD-glucose 6-phosphotransferase (HEXb), EC 2.7.1.1
   ATP + beta D-glucose -> ADP + beta-D-glucose 6-phosphate + H+  (cytosol)
   Genes: I572_RS10130 or WP_016175461.1

34. 3-Phospho-D-erythronate hydro-lyase (PEHL)
   3-Phospho-D-erythronate <-> H2O + Phosphoenol-4-deoxy-3-tetrulosonate  (cytosol)
   Genes: WP_016175113.1 or I572_RS08400

35. Phosphofructokinase (PFK_2), EC 2.7.1.11
   ATP + D-Tagatose 6-phosphate -> ADP + H+ + D-Tagatose 1,6-biphosphate  (cytosol)
   Genes: ((I572_RS12800 or I572_RS12805) and (WP_016174947.1 or I572_RS07565 or I572_RS12800 or I572_RS12805)) or (WP_016174422.1 or I572_RS04970 or I572_RS10640 or WP_016175544.1) or I572_RS03120 or WP_016176105.1 or (WP_016175458.1 or I572_RS10120)

36. D-Glyceraldehyde:NAD+ Oxidoreductase Ec:1.2.1.3 (r0392)
   D-Glyceraldehyde + H2O + NAD+ <-> D-glycerate + 2 H+ + NADH  (cytosol)
   Genes: I572_RS04235